A KEGG organism pathway
Organism: Maribacter sp. HTCC2170 (Prokaryotes > Bacteria > Bacteroidota > Maribacter)
Projected from a reference pathway through KEGG orthologs, so not all of it need apply to this organism.

Reaction sequence 1
1) D-Glucose 1-phosphate => dTDP-glucose. dTTP + D-Glucose 1-phosphate <=> Diphosphate + dTDP-glucose (R02328, EC 2.7.7.24). Catalysed by glucose-1-phosphate thymidylyltransferase: FB2170_05810.
2) dTDP-glucose => dTDP-4-oxo-6-deoxy-D-glucose. dTDP-glucose <=> dTDP-4-oxo-6-deoxy-D-glucose + H2O (R06513, EC 4.2.1.46). Catalysed by dTDP-glucose 4,6-dehydratase: FB2170_05735, FB2170_05815.
3) dTDP-4-oxo-6-deoxy-D-glucose <=> dTDP-4-dehydro-beta-L-rhamnose (R06514, EC 5.1.3.13). Catalysed by dTDP-4-dehydrorhamnose 3,5-epimerase: FB2170_05805.
4) dTDP-4-dehydro-beta-L-rhamnose => dTDP-L-rhamnose. dTDP-L-rhamnose + NADP+ <=> dTDP-4-dehydro-beta-L-rhamnose + NADPH + H+ (R02777, EC 1.1.1.133). Catalysed by dTDP-4-dehydrorhamnose reductase: FB2170_05800.

Reaction sequence 2
1) UDP-N-acetyl-alpha-D-glucosamine => UDP-N-acetyl-2-amino-2-deoxy-D-glucuronate. UDP-N-acetyl-alpha-D-glucosamine + 2 NAD+ + H2O <=> UDP-N-acetyl-2-amino-2-deoxy-D-glucuronate + 2 NADH + 2 H+ (R00421, EC 1.1.1.136). Catalysed by UDP-N-acetyl-D-glucosamine/UDP-N-acetyl-D-galactosamine dehydrogenase: FB2170_10011.
2) UDP-N-acetyl-2-amino-2-deoxy-D-glucuronate <=> UDP-N-acetyl-D-galactosaminuronic acid (R08706, EC 5.1.3.45). Catalysed by UDP-N-acetylglucosamine/UDP-N-acetyl-alpha-D-glucosaminouronate 4-epimerase: FB2170_10016.
3) From the substrate of step 1: UDP-N-acetyl-alpha-D-glucosamine <=> UDP-N-acetyl-D-galactosamine (R00418, EC 5.1.3.7). Catalysed by UDP-N-acetylglucosamine/UDP-N-acetyl-alpha-D-glucosaminouronate 4-epimerase: FB2170_10016.
4) UDP-N-acetyl-D-galactosamine => UDP-N-acetyl-D-galactosaminuronic acid. UDP-N-acetyl-D-galactosamine + 2 NAD+ + H2O <=> UDP-N-acetyl-D-galactosaminuronic acid + 2 NADH + 2 H+ (R06894, EC 1.1.1.-). Catalysed by UDP-N-acetyl-D-glucosamine/UDP-N-acetyl-D-galactosamine dehydrogenase: FB2170_10011.

Reaction sequence 3
1) alpha-D-Galactose => alpha-D-Galactose 1-phosphate. ATP + alpha-D-Galactose <=> ADP + alpha-D-Galactose 1-phosphate (R01092, EC 2.7.1.6). Catalysed by galactokinase: FB2170_14568.
2) alpha-D-Galactose 1-phosphate => UDP-alpha-D-galactose. UDP-glucose + alpha-D-Galactose 1-phosphate <=> D-Glucose 1-phosphate + UDP-alpha-D-galactose (R00955, EC 2.7.7.12). Catalysed by UDPglucose--hexose-1-phosphate uridylyltransferase: FB2170_14563.

Reaction sequence 4
1) UDP-glucose => UDP-glucuronate. UDP-glucose + H2O + 2 NAD+ <=> UDP-glucuronate + 2 NADH + 2 H+ (R00286, EC 1.1.1.22). Catalysed by UDPglucose 6-dehydrogenase: FB2170_10026.
2) UDP-glucuronate <=> UDP-D-galacturonate (R01385, EC 5.1.3.6). Catalysed by UDP-glucuronate 4-epimerase: FB2170_10021.

Reaction sequence 5 (genes listed for only part of it)
1) D-Fructose 6-phosphate => D-Glucosamine 6-phosphate. L-Glutamine + D-Fructose 6-phosphate <=> L-Glutamate + D-Glucosamine 6-phosphate (R00768, EC 2.6.1.16). Catalysed by glutamine---fructose-6-phosphate transaminase (isomerizing): FB2170_07394.
2) D-Glucosamine 6-phosphate => alpha-D-Glucosamine 1-phosphate. Reaction R02060. No gene is listed for this step.
3) alpha-D-Glucosamine 1-phosphate => N-Acetyl-alpha-D-glucosamine 1-phosphate. Reaction R05332. No gene is listed for this step.
4) N-Acetyl-alpha-D-glucosamine 1-phosphate => UDP-N-acetyl-alpha-D-glucosamine. Reaction R00416. No gene is listed for this step.
5) UDP-N-acetyl-alpha-D-glucosamine => UDP-N-acetyl-3-(1-carboxyvinyl)-D-glucosamine. Phosphoenolpyruvate + UDP-N-acetyl-alpha-D-glucosamine <=> UDP-N-acetyl-3-(1-carboxyvinyl)-D-glucosamine + Orthophosphate (R00660, EC 2.5.1.7). Catalysed by UDP-N-acetylglucosamine 1-carboxyvinyltransferase: FB2170_10409.
6) UDP-N-acetyl-3-(1-carboxyvinyl)-D-glucosamine => UDP-N-acetylmuramate. UDP-N-acetylmuramate + NAD+ <=> UDP-N-acetyl-3-(1-carboxyvinyl)-D-glucosamine + NADH + H+ (R03191, EC 1.3.1.98). Catalysed by UDP-N-acetylmuramate dehydrogenase: FB2170_16481. Alternatively: UDP-N-acetylmuramate + NADP+ <=> UDP-N-acetyl-3-(1-carboxyvinyl)-D-glucosamine + NADPH + H+ (R03192, EC 1.3.1.98). Catalysed by UDP-N-acetylmuramate dehydrogenase: FB2170_16481.

Reaction sequence 6 (genes listed for only part of it)
1) D-Fructose 6-phosphate <=> D-Mannose 6-phosphate. D-Mannose 6-phosphate <=> D-Fructose 6-phosphate (R00772, EC 5.3.1.8). Catalysed by mannose-6-phosphate isomerase: FB2170_16106.
2) D-Mannose 6-phosphate => D-Mannose 1-phosphate. Reaction R01818. No gene is listed for this step.
3) D-Mannose 1-phosphate => GDP-mannose. GTP + D-Mannose 1-phosphate <=> Diphosphate + GDP-mannose (R00885, EC 2.7.7.13). Catalysed by mannose-1-phosphate guanylyltransferase: FB2170_17321.
4) GDP-mannose => GDP-4-dehydro-6-deoxy-D-mannose. GDP-mannose <=> GDP-4-dehydro-6-deoxy-D-mannose + H2O (R00888, EC 4.2.1.47). Catalysed by GDPmannose 4,6-dehydratase: FB2170_05780.
5) GDP-4-dehydro-6-deoxy-D-mannose => GDP-4-amino-4,6-dideoxy-alpha-D-mannose. GDP-4-amino-4,6-dideoxy-alpha-D-mannose + 2-Oxoglutarate <=> GDP-4-dehydro-6-deoxy-D-mannose + L-Glutamate (R10460, EC 2.6.1.102). Catalysed by perosamine synthetase: FB2170_05785.

Reaction sequence 7 (genes listed for only part of it)
1) D-Ribulose 5-phosphate => D-Arabinose 5-phosphate. D-Arabinose 5-phosphate <=> D-Ribulose 5-phosphate (R01530, EC 5.3.1.13). Catalysed by arabinose-5-phosphate isomerase: FB2170_00550.
2) D-Arabinose 5-phosphate => 3-Deoxy-D-manno-octulosonate 8-phosphate. 3-Deoxy-D-manno-octulosonate 8-phosphate + Orthophosphate <=> Phosphoenolpyruvate + D-Arabinose 5-phosphate + H2O (R03254, EC 2.5.1.55). Catalysed by 2-dehydro-3-deoxyphosphooctonate aldolase (KDO 8-P synthase): FB2170_01916.
3) 3-Deoxy-D-manno-octulosonate 8-phosphate => 3-Deoxy-D-manno-octulosonate. Reaction R03350. No gene is listed for this step.
4) 3-Deoxy-D-manno-octulosonate => CMP-3-deoxy-D-manno-octulosonate. CTP + 3-Deoxy-D-manno-octulosonate <=> Diphosphate + CMP-3-deoxy-D-manno-octulosonate (R03351, EC 2.7.7.38). Catalysed by 3-deoxy-manno-octulosonate cytidylyltransferase (CMP-KDO synthetase): FB2170_15168.

Reaction sequence 8 (genes listed for only part of it)
1) alpha-D-Glucose => alpha-D-Glucose 6-phosphate. ATP + alpha-D-Glucose <=> ADP + alpha-D-Glucose 6-phosphate (R01786, EC 2.7.1.2). Catalysed by glucokinase: FB2170_07529, FB2170_17456. Alternatively: Polyphosphate + alpha-D-Glucose <=> Polyphosphate + alpha-D-Glucose 6-phosphate (R02189, EC 2.7.1.63). Catalysed by polyphosphate glucokinase: FB2170_01906.
2) alpha-D-Glucose 6-phosphate => D-Glucose 1-phosphate. D-Glucose 1-phosphate <=> alpha-D-Glucose 6-phosphate (R00959, EC 5.4.2.2). Catalysed by phosphoglucomutase: FB2170_13878.
3) D-Glucose 1-phosphate => UDP-glucose. Reaction R00289. No gene is listed for this step.

Reaction sequence 9 (genes listed for only part of it)
1) D-Glucose 1-phosphate => CDP-glucose. CTP + D-Glucose 1-phosphate <=> Diphosphate + CDP-glucose (R00956, EC 2.7.7.33). Catalysed by glucose-1-phosphate cytidylyltransferase: FB2170_10076.
2) CDP-glucose => CDP-4-dehydro-6-deoxy-D-glucose. CDP-glucose <=> CDP-4-dehydro-6-deoxy-D-glucose + H2O (R02426, EC 4.2.1.45). Catalysed by CDP-glucose 4,6-dehydratase: FB2170_10071.
3) CDP-4-dehydro-6-deoxy-D-glucose => CDP-4-dehydro-3,6-dideoxy-D-glucose. Reaction R03391 or R03392. No gene is listed for this step.
4) CDP-4-dehydro-3,6-dideoxy-D-glucose => CDP-abequose. Reaction R08711. No gene is listed for this step.

Further reactions
  UDP-2-acetamido-2-deoxy-alpha-D-ribo-hex-3-uluronate => UDP-2-acetamido-3-amino-2,3-dideoxy-alpha-D-glucuronate. UDP-2-acetamido-2-deoxy-alpha-D-ribo-hex-3-uluronate + L-Glutamate <=> UDP-2-acetamido-3-amino-2,3-dideoxy-alpha-D-glucuronate + 2-Oxoglutarate (R10141, EC 2.6.1.98). Catalysed by UDP-2-acetamido-2-deoxy-ribo-hexuluronate aminotransferase: FB2170_03300.
  1,6-Anhydro-N-acetyl-beta-muramate => N-Acetylmuramic acid 6-phosphate. ATP + 1,6-Anhydro-N-acetyl-beta-muramate + H2O <=> ADP + N-Acetylmuramic acid 6-phosphate (R12755, EC 2.7.1.170). Catalysed by anhydro-N-acetylmuramic acid kinase: FB2170_09751.
  myo-Inositol => D-Glucuronate. myo-Inositol + Oxygen <=> D-Glucuronate + H2O (R01184, EC 1.13.99.1). Catalysed by inositol oxygenase: FB2170_16021.
  UDP-glucose <=> UDP-alpha-D-galactose (R00291, EC 5.1.3.2). Catalysed by UDP-glucose 4-epimerase: FB2170_03295.
  alpha-D-Glucose 6-phosphate <=> D-Fructose 6-phosphate (R13199, EC 5.3.1.9). Catalysed by glucose-6-phosphate isomerase: FB2170_07155.
  D-Fructose => D-Fructose 6-phosphate. ATP + D-Fructose <=> ADP + D-Fructose 6-phosphate (R00760, EC 2.7.1.4). Catalysed by fructokinase: FB2170_06765.

Name of this pathway: Biosynthesis of nucleotide sugars - Maribacter sp. HTCC2170
KEGG pathway fbc01250
Class: Pathway map

Modules complete in this genome
  UDP-Gal biosynthesis, Gal => UDP-Gal (M00554)
  dTDP-L-Rha biosynthesis, Glc-1P => dTDP-L-Rha (M00793)
  UDP-GalNAcA biosynthesis, UDP-GlcNAc => UDP-GalNAcA (M01036)
  UDP-GlcA/GalA biosynthesis, UDP-Glc => UDP-GlcA => UDP-GalA (M00999)
